Cardiolipin Biosynthesis CL(14:0/a-15:0/17:0/24:0) (SMP0299606)

Organism: Mus musculus
Category: Metabolite Pathway / Metabolic

Summary
Cardiolipin (CL) is an important component of the inner mitochondrial membrane where it constitutes about 20% of the total lipid composition. It is essential for the optimal function of numerous enzymes that are involved in mitochondrial energy metabolism (Wikipedia). Cardiolipin biosynthesis occurs mainly in the mitochondria, but there also exists an alternative synthesis route for CDP-diacylglycerol that takes place in the endoplasmic reticulum. This second route may supplement this pathway. All membrane-localized enzymes are coloured dark green in the image. First, dihydroxyacetone phosphate (or glycerone phosphate) from glycolysis is used by the cytosolic enzyme glycerol-3-phosphate dehydrogenase [NAD(+)] to synthesize sn-glycerol 3-phosphate. Second, the mitochondrial outer membrane enzyme glycerol-3-phosphate acyltransferase esterifies an acyl-group to the sn-1 position of sn-glycerol 3-phosphate to form 1-acyl-sn-glycerol 3-phosphate (lysophosphatidic acid or LPA). Third, the enzyme 1-acyl-sn-glycerol-3-phosphate acyltransferase converts LPA into phosphatidic acid (PA or 1,2-diacyl-sn-glycerol 3-phosphate) by esterifying an acyl-group to the sn-2 position of the glycerol backbone. PA is then transferred to the inner mitochondrial membrane to continue cardiolipin synthesis. Fourth, magnesium-dependent phosphatidate cytidylyltransferase catalyzes the conversion of PA into CDP-diacylglycerol. Fifth, CDP-diacylglycerol--glycerol-3-phosphate 3-phosphatidyltransferase synthesizes phosphatidylglycerophosphate (PGP). Sixth, phosphatidylglycerophosphatase and protein-tyrosine phosphatase dephosphorylates PGP to form phosphatidylglycerol (PG). Last, cardiolipin synthase catalyzes the synthesis of cardiolipin by transferring a phosphatidyl group from a second CDP-diacylglycerol to PG. It requires a divalent metal cation cofactor.

References
PMID 3027100, PMID 3755721, PMID 3015943, PMID 1721057, PMID 16682971, PMID 16141072